Cardiolipin Biosynthesis CL(15:0/a-15:0/a-15:0/19:0) (SMP0300473)

Organism: Mus musculus
Category: Metabolite Pathway / Metabolic

Summary:
Cardiolipin (CL) is an important component of the inner mitochondrial membrane where it constitutes about 20% of the total lipid composition. It is essential for the optimal function of numerous enzymes that are involved in mitochondrial energy metabolism (Wikipedia). Cardiolipin biosynthesis occurs mainly in the mitochondria, but there also exists an alternative synthesis route for CDP-diacylglycerol that takes place in the endoplasmic reticulum. This second route may supplement this pathway. All membrane-localized enzymes are coloured dark green in the image. First, dihydroxyacetone phosphate (or glycerone phosphate) from glycolysis is used by the cytosolic enzyme glycerol-3-phosphate dehydrogenase [NAD(+)] to synthesize sn-glycerol 3-phosphate. Second, the mitochondrial outer membrane enzyme glycerol-3-phosphate acyltransferase esterifies an acyl-group to the sn-1 position of sn-glycerol 3-phosphate to form 1-acyl-sn-glycerol 3-phosphate (lysophosphatidic acid or LPA). Third, the enzyme 1-acyl-sn-glycerol-3-phosphate acyltransferase converts LPA into phosphatidic acid (PA or 1,2-diacyl-sn-glycerol 3-phosphate) by esterifying an acyl-group to the sn-2 position of the glycerol backbone. PA is then transferred to the inner mitochondrial membrane to continue cardiolipin synthesis. Fourth, magnesium-dependent phosphatidate cytidylyltransferase catalyzes the conversion of PA into CDP-diacylglycerol. Fifth, CDP-diacylglycerol--glycerol-3-phosphate 3-phosphatidyltransferase synthesizes phosphatidylglycerophosphate (PGP). Sixth, phosphatidylglycerophosphatase and protein-tyrosine phosphatase dephosphorylates PGP to form phosphatidylglycerol (PG). Last, cardiolipin synthase catalyzes the synthesis of cardiolipin by transferring a phosphatidyl group from a second CDP-diacylglycerol to PG. It requires a divalent metal cation cofactor.

Proteins:
Glycerol-3-phosphate dehydrogenase [NAD(+)], cytoplasmic (Gpd1, P13707); Glycerol-3-phosphate dehydrogenase [NAD(+)], cytoplasmic (Gpd1, Q5DTS5); 1-Acyl-sn-glycerol-3-phosphate acyltransferase epsilon (Agpat5, Q9D1E8); 1-acyl-sn-glycerol-3-phosphate acyltransferase epsilon (Agpat5, Q8CGN6); Phosphatidate cytidylyltransferase 2 (Cds2, Q99L43); Phosphatidate cytidylyltransferase 2 (Cds2, Q6NSU1); CDP-diacylglycerol--glycerol-3-phosphate 3-phosphatidyltransferase, mitochondrial (Pgs1, Q8BHF7); CDP-diacylglycerol--glycerol-3-phosphate 3-phosphatidyltransferase, mitochondrial (Pgs1, Q8R4R7); Phosphatidylglycerophosphatase and protein-tyrosine phosphatase 1 (Ptpmt1, Q66GT5); Phosphatidylglycerophosphatase and protein-tyrosine phosphatase 1 (Ptpmt1, Q9D622); Glycerol-3-phosphate acyltransferase; Cardiolipin synthase

Genes in the diagram:
Gpam, Crls1

Metabolites:
CDP-DG(15:0/15:0); Coenzyme A; Cytidine monophosphate; Cytidine triphosphate; Dihydroxyacetone phosphate; Glycerol 3-phosphate; Hydrogen Ion; LysoPA(15:0/0:0); NAD; NADH; Oleoyl-CoA; PA(15:0/15:0); PG(16:0/16:0); PGP(15:0/15:0); Phosphate; Pyrophosphate; Tetradecanoyl-CoA ; Water

Reactions among these elements:
1. Dihydroxyacetone phosphate + NADH => Glycerol 3-phosphate + NAD; catalyst: Glycerol-3-phosphate dehydrogenase [NAD(+)], cytoplasmic (Gpd1)
2. CDP-DG(15:0/15:0) + Glycerol 3-phosphate => PGP(15:0/15:0) + Cytidine monophosphate; catalyst: CDP-diacylglycerol--glycerol-3-phosphate 3-phosphatidyltransferase, mitochondrial

References:
PMID 3027100, PMID 3755721, PMID 3015943, PMID 1721057, PMID 16682971, PMID 16141072